Organism: Rattus norvegicus
Category: Metabolic

Description:
A triglyceride (TG, triacylglycerol, TAG, or triacylglyceride) is an ester derived from glycerol and three fatty acids. Triglycerides are the main constituents of body fat in humans and other animals, as well as vegetable fat. They are also present in the blood to enable the bidirectional transference of adipose fat and blood glucose from the liver, and are a major component of human skin oils (Wikipedia). De novo biosynthesis of triglycerides is also known as the phosphatidic acid pathway, and it is mainly associated with the liver and adipose tissue. All membrane-localized enzymes are coloured dark green in the image. First, dihydroxyacetone phosphate (or glycerone phosphate) from glycolysis is used by the cytosolic enzyme glycerol-3-phosphate dehydrogenase [NAD(+)] to synthesize sn-glycerol 3-phosphate. Second, the mitochondrial outer membrane enzyme glycerol-3-phosphate acyltransferase esterifies an acyl-group to the sn-1 position of sn-glycerol 3-phosphate to form 1-acyl-sn-glycerol 3-phosphate (lysophosphatidic acid or LPA). The next three steps are localized to the endoplasmic reticulum membrane. The enzyme 1-acyl-sn-glycerol-3-phosphate acyltransferase converts LPA into phosphatidic acid (1,2-diacyl-sn-glycerol 3-phosphate) by esterifying an acyl-group to the sn-2 position of the glycerol backbone. Next, magnesium-dependent phosphatidate phosphatase catalyzes the conversion of phosphatidic acid into diacylglycerol. Last, the enzyme diacylglycerol O-acyltransferase synthesizes triacylglycerol from diacylglycerol and a fatty acyl-CoA.

Proteins:
Glycerol-3-phosphate dehydrogenase [NAD(+)] (Gpd1l, D3ZAP9); Glycerol-3-phosphate acyltransferase 2, mitochondrial (Gpat2, D3ZI76); 1-acylglycerol-3-phosphate O-acyltransferase 1; Lipin 2; Diacylglycerol O-acyltransferase 1 (Dgat1, Q9ERM3)

Metabolites:
Coenzyme A; DG(18:1(11Z)/20:2(11Z,14Z)/0:0); Dihydroxyacetone phosphate; Eicosadienoyl-CoA; Glycerol 3-phosphate; Hydrogen Ion; LPA(18:1(11Z)/0:0); NAD; NADH; PA(18:1(11Z)/20:2(11Z,14Z)); Phosphate; TG(18:1(11Z)/20:2(11Z,14Z)/24:0); Tetracosanoyl-CoA; Water; cis-Vaccenoyl-CoA

Steps:
1. NADH + Dihydroxyacetone phosphate + Hydrogen Ion => NAD + Glycerol 3-phosphate; catalyst: Glycerol-3-phosphate dehydrogenase [NAD(+)], cytoplasmic (Gpd1l)
2. Glycerol 3-phosphate + cis-Vaccenoyl-CoA => Coenzyme A + LPA(18:1(11Z)/0:0); catalyst: Glycerol-3-phosphate acyltransferase 2, mitochondrial (Gpat2)
3. Transport: LPA(18:1(11Z)/0:0) [Mitochondrial Outer Membrane] => LPA(18:1(11Z)/0:0) [Endoplasmic Reticulum Membrane]
4. Eicosadienoyl-CoA + LPA(18:1(11Z)/0:0) => Coenzyme A + PA(18:1(11Z)/20:2(11Z,14Z)); catalyst: 1-acylglycerol-3-phosphate O-acyltransferase 1
5. Water + PA(18:1(11Z)/20:2(11Z,14Z)) => DG(18:1(11Z)/20:2(11Z,14Z)/0:0) + Phosphate; catalyst: Lipin 2
6. Tetracosanoyl-CoA + DG(18:1(11Z)/20:2(11Z,14Z)/0:0) => Coenzyme A + TG(18:1(11Z)/20:2(11Z,14Z)/24:0); catalyst: Diacylglycerol O-acyltransferase (Dgat1)

Linked pathways:
Glycolysis via Dihydroxyacetone phosphate

Pathway: De Novo Triacylglycerol Biosynthesis TG(18:1(11Z)/20:2(11Z,14Z)/24:0) (SMP0090288, PW091308)